One subsystem of AGORA2 Enterococcus faecalis SF339, a genome-scale metabolic model of Enterococcus faecalis SF339, version 2.01: 11 reactions and 1 gene.

1. Cobinamide adenyltransferase, EC 2.5.1.17
   ATP + Cobinamide + proton ⇌ Adenosyl cobinamide + triphosphate(5-)  (cytosol)
   MetaNetX MNXR81868

2. Adenosyl cobinamide kinase, EC 2.7.1.156
   Adenosyl cobinamide + ATP → Adenosyl cobinamide phosphate + ADP + proton  (cytosol)
   MetaNetX MNXR81559

3. Adenosyl cobinamide phosphate guanyltransferase, EC 2.7.1.156
   Adenosyl cobinamide phosphate + GTP + proton → Adenosine-GDP-cobinamide + Diphosphate  (cytosol)
   MetaNetX MNXR356

4. Adenosylcobalamin 5-phosphate synthase, EC 3.1.3.73
   Adenosine-GDP-cobinamide + N1-(alpha-D-ribosyl)-5,6-dimethylbenzimidazole → Adenosylcobalamin + GMP + proton  (cytosol)
   MetaNetX MNXR81563

5. Oxygen Independent coproporphyrinogen-III oxidase, EC 1.3.99.22
   2 S-Adenosyl-L-methionine + Coproporphyrinogen III → 2 Carbon dioxide + 2 5-Deoxyadenosine + 2 L-methionine + Protoporphyrinogen IX  (cytosol)
   MetaNetX MNXR1273

6. protoporphyrinogen oxidase (anaerobic), EC 1.3.3.4
   3 Fumarate + Protoporphyrinogen IX → Protoporphyrin + 3 Succinate  (cytosol)
   MetaNetX MNXR69778

7. cob(I)yrinic acid a,c-diamide adenosyltransferase, EC 2.5.1.17
   ATP + Cob(I)yrinate a,c diamide + proton → Adenosyl cobyrinate diamide + triphosphate(5-)  (cytosol)
   Genes: 1169305.3.1536_31.peg
   MetaNetX MNXR82082

8. alpha-ribazole 5-phosphate phosphatase, EC 3.1.3.-
   N1-(5-Phospho-alpha-D-ribosyl)-5,6-dimethylbenzimidazole + Water → hydrogenphosphate + N1-(alpha-D-ribosyl)-5,6-dimethylbenzimidazole  (cytosol)
   MetaNetX MNXR4671

9. uroporphyrinogen methyltransferase, EC 2.1.1.107
   2 S-Adenosyl-L-methionine + Uroporphyrinogen III → 2 S-Adenosyl-L-homocysteine + dihydrosirohydrochlorin + proton  (cytosol)
   MetaNetX MNXR5286

10. sirohydrochlorin dehydrogenase (NAD), EC 1.3.1.76, 2.1.1.107
   dihydrosirohydrochlorin + Nicotinamide adenine dinucleotide → proton + Nicotinamide adenine dinucleotide - reduced + sirohydrochlorin  (cytosol)
   MetaNetX MNXR69898

11. sirohydrochlorin ferrochelatase, EC 2.1.1.107, 1.3.1.76, 4.99.1.4
   Fe2+ + sirohydrochlorin → 3 proton + Siroheme  (cytosol)
   MetaNetX MNXR69900

Subsystem: Vitamin B12 metabolism